KBase model GCF_000020965.1: Exchange and demand reactions
Organism: Dictyoglomus thermophilum H-6-12
72 reactions.

Boundary reactions, extracellular space, leaves the system: CO2; Gly-Gln; Vitamin B12r; Gly-Tyr; Gly-Phe; Riboflavin; N2; Amylotriose; ala-L-asp-L; Thyminose; Gly-Cys; ala-L-glu-L; Gly-Leu; Salicin; Sorbitol; Dulcose; L-Isoleucine; D-Mannose; Hg2+; gly-glu-L; D-Mannitol; Sucrose; met-L-ala-L; Maltose; gly-asn-L; HYXN; Ala-His; Ursin; Gly-Met; L-Leucine; Cys-Gly; Maltohexaose; ala-L-Thr-L; BIOT; L-Glutamine; D-Ribose; Ala-Gln; Cd2+; L-Valine; LACT; L-alanylglycine; Cbl; chromate; Ala-Leu; gly-pro-L; GLUM; gly-asp-L; TRHL; Pb; N-Acetyl-D-glucosamine; Vitamin B12; D-Fructose.
Boundary reactions, extracellular space, both ways: Fe2+; Co2+; Zn2+; Mg; Mn2+; Cl-; fe3; D-Glucose; NH3; Na+; Phosphate; Ca2+; K+; O2; H+; H2O; Cu2+; Sulfate.
Boundary reactions, cytosol, leaves the system: glycogen(n-1); Biomass.